Citric acid cycle in Clostridioides difficile QCD 63q42
Subsystem of AGORA2 Clostridioides difficile QCD 63q42, a genome-scale metabolic model of Clostridioides difficile QCD 63q42, version 2.01. It holds 17 reactions and 16 genes.

reaction | equation | compartment | EC | gene rule | PMID
2-oxoglutarate synthase (irreversible) | CO2 + Reduced ferredoxin + Succinyl-CoA -> 2-Oxoglutarate + CoA + Oxidized ferredoxin + H+ | cytosol | - | (QAB_RS0213315 or QAB_RS0214530 or QAB_RS0202995) or (QAB_RS0214520 or QAB_RS0203005 or QAB_RS0213305) or (QAB_RS0203000 or QAB_RS0213310 or QAB_RS0214525) or QAB_RS0202990 | -
2-oxoglutarate dehydrogenase | 2-Oxoglutarate + H+ + Thiamine diphosphate -> 3-Carboxy-1-hydroxypropyl-ThPP + CO2 | cytosol | 1.2.4.2 | 479831.4.3694_13.peg | -
3-Carboxy-1-hydroxypropyl-ThPP:lipoamide | 3-Carboxy-1-hydroxypropyl-ThPP + lipoamide <-> S-Succinyldihydrolipoamide + Thiamine diphosphate | cytosol | 1.2.4.2 | 479831.4.3694_13.peg | -
succinate dehyrdogenase | FADH2 + Ubiquinone-8 <-> FAD + Ubiquinol-8 | cytosol | 1.3.99.1 | - | -
succinyl-CoA:enzyme N6-(dihydrolipoyl)lysine S-succinyltransferase, irreversible | dihydrolipoamide + Succinyl-CoA -> S-Succinyldihydrolipoamide + CoA | cytosol | - | 479831.4.3694_13.peg | -
aconitase (half-reaction A, Citrate hydro-lyase) | Citrate <-> cis-Aconitate + H2O | cytosol | 4.2.1.3 | (WP_009895860.1 or QAB_RS0206325) and unknown gene | -
aconitase (half-reaction B, Isocitrate hydro-lyase) | cis-Aconitate + H2O <-> Isocitrate | cytosol | 4.2.1.3 | (QAB_RS0206325 or WP_009895860.1) and unknown gene | -
isocitrate dehydrogenase NAD irreversible | Isocitrate + NAD+ -> 2-Oxoglutarate + CO2 + NADH | cytosol | - | 479831.4.88_8.peg | -
Isocitrate Dehydrogenase (NADP) | Isocitrate + NADP+ -> 2-Oxoglutarate + CO2 + NADPH | cytosol | 1.1.1.42 | - | -
citrate synthase | Acetyl-CoA + H2O + Oxaloacetate -> Citrate + CoA + H+ | cytosol | 2.3.3.1, 2.3.3.16, 2.3.3.3 | - | -
fumarate reductase | Fumarate + Menaquinol 8 -> Menaquinone 8 + Succinate | cytosol | 1.3.99.1 | - | -
succinate dehydrogenase | FAD + Succinate <-> FADH2 + Fumarate | cytosol | 1.3.5.2 | - | -
fumarate reductase | Fumarate + Ubiquinol-8 -> Ubiquinone-8 + Succinate | cytosol | 1.3.99.1 | - | -
succinate dehydrogenase (irreversible) | Ubiquinone-8 + Succinate -> Fumarate + Ubiquinol-8 | cytosol | 1.3.5.2 | - | -
Fumarase | Fumarate + H2O <-> L-malate | cytosol | 4.2.1.2 | - | -
Malate Dehydrogenase | L-malate + NAD+ <-> H+ + NADH + Oxaloacetate | cytosol | 1.1.1.299, 1.1.1.37 | - | -
ITP oxaloacetate carboxy lyase adding ITP phosphoenolpyruvate forming, irreversible | ITP(3-) + Oxaloacetate -> CO2 + IDP(3-) + Phosphoenolpyruvate | cytosol | - | QAB_RS0215360 or coaBC | -

Genes: 479831.4.3694_13.peg, WP_009895860.1, QAB_RS0206325, 479831.4.88_8.peg, QAB_RS0215360, coaBC, QAB_RS0213315, QAB_RS0214530, QAB_RS0202995, QAB_RS0214520, QAB_RS0203005, QAB_RS0213305, QAB_RS0203000, QAB_RS0213310, QAB_RS0214525, QAB_RS0202990